P1_C12 (Mvgnu/glyclact): Iron uptake and metabolism
Organism: an organism or community that the file does not name
9 reactions and 8 genes.
The model file names no subsystems; reactions are grouped by the subsystem or pathway that their identifiers have in BiGG, VMH, KEGG or MetaCyc, so a group may be only a fragment of its pathway.

1. Carboxymycobactin transport via ton system  extracellular
   Iron(III) chelated carboxymycobactin T (R=8 carbon, final carbon is carboxyl group) [extracellular space] + H+ [periplasm] -> Iron(III) chelated carboxymycobactin T (R=8 carbon, final carbon is carboxyl group) [periplasm] + H+ [cytosol]
   Genes: FDLLJNEI_00087 and FDLLJNEI_00088

2. Carboxymycobactin transport via ABC system  periplasm
   ATP [cytosol] + Iron(III) chelated carboxymycobactin T (R=8 carbon, final carbon is carboxyl group) [periplasm] + H2O [cytosol] -> ADP [cytosol] + Iron(III) chelated carboxymycobactin T (R=8 carbon, final carbon is carboxyl group) [cytosol] + H+ [cytosol] + Phosphate [cytosol]
   Genes: FDLLJNEI_00384 and FDLLJNEI_00385 and FDLLJNEI_00386

3. Carboxymycobactin secretion  to periplasm
   Carboxymycobactin T (R=8 carbon, final carbon is carboxyl group) [cytosol] + H+ [periplasm] -> Carboxymycobactin T (R=8 carbon, final carbon is carboxyl group) [periplasm] + H+ [cytosol]

4. Carboxymycobactin secretion  to extracellular
   Carboxymycobactin T (R=8 carbon, final carbon is carboxyl group) [periplasm] + H+ [periplasm] -> Carboxymycobactin T (R=8 carbon, final carbon is carboxyl group) [extracellular space] + H+ [cytosol]

5. Iron transport from ferric dicitrate via ABC system  periplasm
   ATP [cytosol] + Fe(III)dicitrate [periplasm] + H2O [cytosol] -> ADP [cytosol] + Fe(III)dicitrate [cytosol] + H+ [cytosol] + Phosphate [cytosol]
   Genes: FDLLJNEI_00384 and FDLLJNEI_00385 and FDLLJNEI_00386

6. Ferrypioverdine  Pputida specific  Ton dependent transport
   Ferrypyoverdine P putida KT2440 specific [extracellular space] + H+ [periplasm] -> Ferrypyoverdine P putida KT2440 specific [periplasm] + H+ [cytosol]
   Genes: FDLLJNEI_00087 and FDLLJNEI_00088

7. Ferrypyoverdine  dissociation reduction  Pputida specific
   2 Ferrypyoverdine P putida KT2440 specific + Reduced pyrroloquinoline-quinone <-> 2 Fe2+ + 2 H+ + Pyrroloquinoline-quinone + 2 Pyoverdine P putida specific  (periplasm)

8. Pyoverdine export system
   ATP [cytosol] + H2O [cytosol] + Pyoverdine P putida specific [periplasm] -> ADP [cytosol] + H+ [cytosol] + Phosphate [cytosol] + Pyoverdine P putida specific [extracellular space]
   Genes: FDLLJNEI_03095 and FDLLJNEI_03096 and FDLLJNEI_03150

9. Ferripyoverdine complex formation  P putida KT2440 specific
   Iron (Fe3+) + Pyoverdine P putida specific <-> Ferrypyoverdine P putida KT2440 specific  (extracellular space)
   Genes: none (spontaneous)

Genes: FDLLJNEI_00384, FDLLJNEI_00385, FDLLJNEI_00386, FDLLJNEI_00087, FDLLJNEI_00088, FDLLJNEI_03095, FDLLJNEI_03096, FDLLJNEI_03150